553190.4 (emmamglass/bacterialvaginosis_interactions): Glycine, serine and threonine metabolism
Organism: Gardnerella vaginalis 409-05
12 reactions and 13 genes.
The model file names no subsystems; reactions are grouped by the subsystem or pathway that their identifiers have in BiGG, VMH, KEGG or MetaCyc, so a group may be only a fragment of its pathway.
Identifiers like bph:Bphy_6284 are KEGG genes, often of other species, which seem to stand in for this genome's matching genes.

1. Creatine amidinohydrolase (rxn01142_c), EC 3.5.3.3
   Creatine + H2O → Urea + Sarcosine  (cytosol)
   Genes: bph:Bphy_6284

2. Homoserine Dehydrogenase (rxn27933_c), EC 1.1.1.3
   L-Homoserine + NAD ⇌ NADH + H+ + L-Aspartate4-semialdehyde  (cytosol)
   Genes: gva:HMPREF0424_1231

3. Aspartate-Semialdehyde Dehydrogenase (rxn33374_c), EC 1.2.1.11
   4-Phospho-L-aspartate + NADPH + H+ ⇌ L-Aspartate4-semialdehyde + NADP + Phosphate  (cytosol)
   Genes: kci:CKCE_0405 or gva:HMPREF0424_0130

4. Homoserine Dehydrogenase (rxn27932_c), EC 1.1.1.3
   NADP + L-Homoserine ⇌ NADPH + H+ + L-Aspartate4-semialdehyde  (cytosol)
   Genes: gva:HMPREF0424_1231

5. L-2,4-diaminobutyrate:2-oxoglutarate 4-aminotransferase (rxn04786_c), EC 2.6.1.-, 2.6.1.76
   L-Glutamate + L-Aspartate4-semialdehyde ⇌ L-2,4-Diaminobutyrate + 2-Oxoglutarate  (cytosol)
   Genes: mmob:F6R98_00885

6. Aspartate Kinase (rxn27724_c), EC 2.7.2.4
   ATP + L-Aspartate ⇌ ADP + 4-Phospho-L-aspartate  (cytosol)
   Genes: blo:BL0493 or gvg:HMPREF0421_20042

7. L-O-Phosphoserine phosphohydrolase (rxn30983_c), EC 3.1.3.3
   phosphoserine + H2O → Phosphate + L-Serine  (cytosol)
   Genes: gva:HMPREF0424_0898

8. L-Serine Ammonia-Lyase (rxn32961_c), EC 4.2.1.13, 4.3.1.17, 4.3.1.19
   L-Serine → NH3 + Pyruvate  (cytosol)
   Genes: gva:HMPREF0424_0569

9. 5,10-Methylenetetrahydrofolate:glycine hydroxymethyltransferase (rxn38130_c), EC 2.1.2.1
   L-Serine + Tetrahydrofolate ⇌ H2O + Glycine + 5-10-Methylenetetrahydrofolate  (cytosol)
   Genes: emt:CPZ25_004365

10. Tryptophan Synthase (rxn33994_c), EC 4.2.1.20
   L-Serine + Indoleglycerol phosphate ⇌ H2O + L-Tryptophan + Glyceraldehyde3-phosphate  (cytosol)
   Genes: gva:HMPREF0424_1349

11. ATP:L-homoserine O-phosphotransferase (rxn38153_c), EC 2.7.1.39
   ATP + L-Homoserine → ADP + H+ + O-Phospho-L-homoserine  (cytosol)
   Genes: gva:HMPREF0424_1230

12. O-Phospho-L-homoserine phospho-lyase (adding water) (rxn31088_c), EC 4.2.3.1, 4.2.99.2
   O-Phospho-L-homoserine + H2O → L-Threonine + Phosphate  (cytosol)
   Genes: gva:HMPREF0424_1019

Genes: bph:Bphy_6284, kci:CKCE_0405, gva:HMPREF0424_0130, gva:HMPREF0424_1231, blo:BL0493, gvg:HMPREF0421_20042, gva:HMPREF0424_1019, gva:HMPREF0424_0569, gva:HMPREF0424_0898, emt:CPZ25_004365, gva:HMPREF0424_1349, gva:HMPREF0424_1230, mmob:F6R98_00885